One subsystem of Path2Models BMID000000141918, a genome-scale metabolic model of Corynebacterium jeikeium (strain K411): 19 reactions and 28 genes.
The model assigns no subsystems; reactions are grouped by the KEGG pathway of their KEGG reaction, so a group may be only a fragment of its pathway. Arrows are two-way because the pipeline did not curate directions.

reaction | equation | compartment | EC | gene rule | PMID
protoheme IX farnesyltransferase | H2O + heme b + Farnesyl diphosphate <-> diphosphate(3-) + ferroheme o | intracellular | 2.5.1.- | jk0991 or MetaCyc_GJ8V_1026_MONOMER | -
R07412 | ferroheme o <-> heme a | intracellular | - | jk0989 | -
L-glutamate:tRNA(Glu) ligase (AMP-forming) | ATP + L-glutamate + tRNA(Glu) <-> diphosphate(3-) + AMP + L-glutamyl-tRNA(Glu) | intracellular | 6.1.1.17, 6.1.1.24 | jk1281 or jk2018 or MetaCyc_GJ8V_1326_MONOMER or MetaCyc_GJ8V_2074_MONOMER | -
L-glutamate-semialdehyde: NADP+ oxidoreductase(L-glutamyl-tRNA(Glu)-forming) | H(+) + NADPH + L-glutamyl-tRNA(Glu) <-> (S)-4-amino-5-oxopentanoic acid zwitterion + NADP(+) + tRNA(Glu) | intracellular | 1.2.1.70 | jk1902 or MetaCyc_GJ8V_1955_MONOMER | -
(S)-4-Amino-5-oxopentanoate 4,5-aminomutase | 5-aminolevulinate <-> (S)-4-amino-5-oxopentanoic acid zwitterion | intracellular | 5.4.3.8 | jk1895 or MetaCyc_GJ8V_1948_MONOMER | -
protoheme ferro-lyase (protoporphyrin-forming) | 2 H(+) + heme b <-> Fe(2+) + Protoporphyrin | intracellular | 4.99.1.1 | jk1996 or MetaCyc_GJ8V_2051_MONOMER | -
Fe(II):oxygen oxidoreductase | 4 H(+) + 4 Fe(2+) + dioxygen <-> 4 Fe(3+) + 2 H2O | intracellular | 1.16.3.1 | jk0479 | -
Hemoglobin:oxygen oxidoreductase (alpha-methylene-oxydizing, hydroxylating) | Fe(3+) + 3 H2O + carbon monoxide(1+) + biliverdin(2-) + FAD + globin <-> FADH2 + 3 dioxygen + hemoglobin | intracellular | 1.14.99.3 | jk0320 | -
protoporphyrinogen-IX:oxygen oxidoreductase | 3 hydrogen peroxide + Protoporphyrin <-> protoporphyrinogen(2-) + 3 dioxygen | intracellular | 1.3.3.4 | jk1074 or MetaCyc_GJ8V_1116_MONOMER | -
Coproporphyrinogen:oxygen oxidoreductase(decarboxylating) | 2 H(+) + dioxygen + coproporphyrinogen III(4-) <-> 2 CO(2) + 2 H2O + protoporphyrinogen(2-) | intracellular | 1.3.3.3 | jk0599 or MetaCyc_GJ8V_624_MONOMER | -
coproporphyrinogen-III:S-adenosyl-L-methionine oxidoreductase(decarboxylating) | 2 CO(2) + 2 5'-deoxyadenosine + protoporphyrinogen(2-) + 2 L-methionine zwitterion <-> 2 S-adenosyl-L-methionine + coproporphyrinogen III(4-) | intracellular | 1.3.99.22 | jk0599 or MetaCyc_GJ8V_624_MONOMER | -
S-adenosyl-L-methionine:uroporphyrin-III C-methyltransferase | H(+) + 2 S-adenosyl-L-homocysteine + dihydrosirohydrochlorin <-> 2 S-adenosyl-L-methionine + uroporphyrinogen III(8-) | intracellular | 2.1.1.107 | jk1149 or jk1900 | -
Uroporphyrinogen-III carboxy-lyase | 4 H(+) + uroporphyrinogen III(8-) <-> 4 CO(2) + coproporphyrinogen III(4-) | intracellular | 4.1.1.37 | jk1075 or MetaCyc_GJ8V_1117_MONOMER | -
Uroporphyrinogen I carboxy-lyase | 4 H(+) + uroporphyrinogen I <-> 4 CO(2) + coproporphyrinogen I | intracellular | 4.1.1.37 | jk1075 or MetaCyc_GJ8V_1117_MONOMER | -
Hydroxymethylbilane hydro-lyase(cyclizing) | H2O + uroporphyrinogen III(8-) <-> preuroporphyrinogen(8-) | intracellular | 4.2.1.75 | jk1900 | -
porphobilinogen:(4-[2-carboxyethyl]-3-[carboxymethyl]pyrrol-2-yl)methyltransferase (hydrolysing) | H2O + 4 porphobilinogen(1-) <-> 4 NH4(+) + preuroporphyrinogen(8-) | intracellular | 2.5.1.61, 4.2.1.24, 4.3.1.8 | jk1901 | -
protoporphyrinogen IX:menaquinone oxidoreductase | Protoporphyrin + 3 Menaquinol <-> protoporphyrinogen(2-) + 3 Menaquinone | intracellular | 1.3.5.3 | jk1074 | -
5-aminolevulinate hydro-lyase (adding 5-aminolevulinate and cyclizing; porphobilinogen-forming) | H(+) + 2 H2O + porphobilinogen(1-) <-> 2 5-aminolevulinate | intracellular | 4.2.1.24 | jk1899 or MetaCyc_GJ8V_1952_MONOMER | -
Nicotinate-nucleotide:dimethylbenzimidazole phospho-D-ribosyltransferase | H(+) + alpha-ribazole 5'-phosphate(2-) + nicotinate <-> 5,6-dimethylbenzimidazole + nicotinate beta-D-ribonucleotide | intracellular | 2.4.2.21 | jk0711 or MetaCyc_GJ8V_740_MONOMER | -

Subsystem: Porphyrin and chlorophyll metabolism